Nitrogen metabolism in Gardnerella vaginalis
Subsystem of 2702.465 (emmamglass/bacterialvaginosis_interactions), a genome-scale metabolic model of Gardnerella vaginalis. It holds 3 reactions and 2 genes.
The model file names no subsystems; reactions are grouped by the subsystem or pathway that their identifiers have in BiGG, VMH, KEGG or MetaCyc, so a group may be only a fragment of its pathway.
The model names genes by KEGG entries, such as mah:MEALZ_2286. These are probably homologs, not this organism's own genes.

1. ATP:carbamate phosphotransferase, EC 2.7.2.2
   Carbamate + ATP <-> ADP + Carbamoylphosphate  (cytosol)
   Genes: haxi:HAALTHF_04080n

2. ammonium-hydroxide:NADP+ oxidoreductase, EC 1.7.1.4
   Nitrite + 3 NADH + 4 H+ -> NH4OH + H2O + 3 NAD  (cytosol)
   Genes: mah:MEALZ_2286

3. reduced ferredoxin:dinitrogen oxidoreductase (ATP-hydrolysing), EC 1.18.6.1
   16 H2O + 16 ATP + N2 + 8 Reducedferredoxin <-> 16 ADP + 16 Phosphate + 2 NH3 + 6 H+ + 8 Oxidizedferredoxin + H2  (cytosol)

Genes: haxi:HAALTHF_04080n, mah:MEALZ_2286